AGORA2 Helicobacter pylori Hp P 11: Pyrimidine synthesis
Organism: Helicobacter pylori Hp P 11
9 reactions and 11 genes.
Reactions are grouped by the subsystem they have in other AGORA2 strains.

1. Carbamoyl-Phosphate Synthase (Glutamine-Hydrolysing), EC 6.3.5.5
   2 ATP + L-glutamine + Water + Bicarbonate → 2 ADP + Carbamoyl phosphate + L-glutamate + 2 proton + hydrogenphosphate  (cytoplasm)
   Genes: 992078.3.1228_1.peg or 992078.3.740_4.peg

2. aspartate carbamoyltransferase, EC 2.1.3.2
   L-aspartate + Carbamoyl phosphate → N-Carbamoyl-L-aspartate + proton + hydrogenphosphate  (cytoplasm)
   Genes: 992078.3.418_5.peg

3. Dihydroorotase, EC 3.5.2.3
   (S)-dihydroorotate + Water ⇌ N-Carbamoyl-L-aspartate + proton  (cytoplasm)
   Genes: 992078.3.865_6.peg

4. CTP Synthase (Glutamine), EC 6.3.4.2
   ATP + L-glutamine + Water + UTP → ADP + CTP + L-glutamate + 2 proton + hydrogenphosphate  (cytoplasm)
   Genes: 992078.3.400_19.peg

5. dihydoorotic acid dehydrogenase (quinone8), EC 1.3.5.2
   (S)-dihydroorotate + Ubiquinone-8 → Orotate + Ubiquinol-8  (cytoplasm)
   Genes: 992078.3.492_7.peg

6. Orotidine-5-phosphate pyrophosphate phosphoribosyltransferase, EC 2.4.2.10
   Orotate + 5-Phospho-alpha-D-ribose 1-diphosphate → Orotidine 5-phosphate + Diphosphate  (cytoplasm)
   Genes: 992078.3.1609_13.peg

7. Orotidine-5-Phosphate Decarboxylase, EC 4.1.1.23
   proton + Orotidine 5-phosphate → Carbon dioxide + UMP  (cytoplasm)
   Genes: 992078.3.31_14.peg

8. dihydroorotic acid (menaquinone-8), EC 1.3.5.2
   (S)-dihydroorotate + Menaquinone 8 → Menaquinol 8 + Orotate  (cytoplasm)
   Genes: 992078.3.492_7.peg

9. yUMP synthetase, EC 4.2.1.70
   alpha-D-Ribose 5-phosphate + uracil ⇌ Water + Pseudouridine 5-phosphate  (cytoplasm)
   Genes: (AYS06_RS02805 and unknown genes and AYS06_RS05050 and unknown gene and AYS06_RS06560)